A KEGG organism pathway
Organism: Campylobacter fetus subsp. testudinum 03-427 (Prokaryotes > Bacteria > Campylobacterota > Campylobacter)
Projected from a reference pathway through KEGG orthologs, so not all of it need apply to this organism.

[Genes]
CFT03427_0505: 5,10-methenyltetrahydrofolate synthetase [K01934; EC 6.3.3.2]
glyA (CFT03427_1119): serine hydroxymethyltransferase [K00600; EC 2.1.2.1]

The pathway described above: Folate transport and metabolism - Campylobacter fetus subsp. testudinum 03-427
KEGG pathway camp04981
Class: Organismal Systems > Digestive system
